AGORA2 Helicobacter pylori Hp M3: genome-scale metabolic model of Helicobacter pylori Hp M3 (version 2.01)
AGORA2 reconstructs the metabolism of human-associated microbes: drafts from KBase/ModelSEED refined with the DEMETER pipeline (Heinken et al. 2023, PMID 36658342).

The model has 1287 reactions, 1334 metabolites and 617 genes. Metabolites by compartment: cytoplasm 1112, extracellular 111, periplasm 111.
Reactions are grouped by the subsystem they have in other AGORA2 strains.

Subsystems (reactions, genes):
- Transport, periplasmatic: 213, 0
- Glycerophospholipid metabolism: 148, 34
- Exchange/demand reaction: 125, 107
- Fatty acid synthesis: 99, 6
- Nucleotide interconversion: 52, 28
- Cell wall biosynthesis: 35, 26
- Lipopolysaccharide biosynthesis: 31, 21
- Folate metabolism: 25, 20
- Arginine and proline metabolism: 24, 32
- Glycolysis/gluconeogenesis: 20, 19
- Ubiquinone and other terpenoid-quinone biosynthesis: 19, 8
- Pentose phosphate pathway: 19, 14
- Peptide metabolism: 18, 2
- Xenobiotics metabolism: 18, 10
- Valine, leucine, and isoleucine metabolism: 15, 8
- Citric acid cycle: 15, 16
- Glycine, serine, alanine, and threonine metabolism: 15, 17
- NAD metabolism: 15, 12
- Terpenoid backbone biosynthesis: 14, 9
- Lysine metabolism: 13, 17
- Tryptophan metabolism: 13, 20
- Methionine and cysteine metabolism: 13, 12
- Flavonoid, isoflavonoid, and polyphenol metabolism: 13, 8
- Vitamin B6 metabolism: 12, 13
- CoA synthesis: 11, 10
- Purine synthesis: 11, 6
- Miscellaneous: 11, 19
- Vitamin B2 metabolism: 11, 10
- Purine catabolism: 10, 10
- Vitamin B12 metabolism: 10, 1
- Alanine and aspartate metabolism: 10, 10
- Phenylalanine metabolism: 10, 12
- Fatty acid oxidation: 9, 7
- Pyruvate metabolism: 9, 18
- Pyrimidine synthesis: 9, 11
- Fructose and mannose metabolism: 9, 11
- Glutathione metabolism: 8, 5
- Aminosugar metabolism: 8, 11
- Biotin metabolism: 8, 8
- Heme synthesis: 8, 8
- Pyrimidine catabolism: 7, 6
- Propanoate metabolism: 7, 10
- Glutamate metabolism: 7, 8
- Tyrosine metabolism: 6, 7
- Pentose and glucuronate interconversions: 6, 7
- Respiration: 6, 6
- Thiamine metabolism: 6, 11
- Sulfur metabolism: 5, 7
- Urea cycle: 5, 7
- Nucleotide sugar metabolism: 4, 2
- Phenylpropanoid biosynthesis: 4, 2
- Drug metabolism: 4, 2
- Galactose metabolism: 4, 8
- Cholesterol metabolism: 4, 3
- O-glycan degradation: 4, 1
- Vitamin A metabolism: 4, 5
- Beta-alanine metabolism: 3, 4
- N-glycan degradation: 3, 3
- Bile acid metabolism: 3, 1
- Tetrahydrobiopterin metabolism: 3, 2
- Methane metabolism: 3, 2
- Inositol phosphate metabolism: 3, 4
- ROS detoxification: 3, 7
- Ascorbate and aldarate metabolism: 2, 3
- Zeatin biosynthesis: 2, 2
- Aminobenzoate degradation: 2, 2
- Nucleotide salvage pathway: 2, 3
- Atrazine degradation: 2, 2
- Oxidative phosphorylation: 2, 3
- Squalene and cholesterol synthesis: 2, 3
- tRNA Charging: 2, 3
- Glyoxylate and dicarboxylate metabolism: 2, 1
- Selenoamino acid metabolism: 2, 2
- Histidine metabolism: 2, 3
- Taurine and hypotaurine metabolism: 2, 4
- Histone phosphorylation: 2, 4
- Limonene and pinene degradation: 2, 2
- Unassigned: 2, 1
- Benzoate degradation: 1, 1
- Butanoate metabolism: 1, 2
- Carbon fixation pathways in prokaryotes: 1, 2
- Plant polysaccharide degradation: 1, 1
- Steroid metabolism: 1, 1
- Transport, extracellular: 1, 0
- C5-branched dibasic acid metabolism: 1, 2
- Geraniol degradation: 1, 2
- Sphingolipid metabolism: 1, 2
- Naphthalene degradation: 1, 1
- Cyanoamino acid metabolism: 1, 2
- Starch and sucrose metabolism: 1, 1
- Isoquinoline alkaloid biosynthesis: 1, 1
- Others: 1, 2
- CoA catabolism: 1, 1
- Bile acid synthesis: 1, 2
- Reactions with no subsystem: 1, 0